Cardiolipin Biosynthesis CL(i-12:0/i-17:0/a-21:0/i-18:0) (SMP0052762, PW053670)

Organism: Homo sapiens
Category: Disease

Reactions and transport:
1. NADH + Dihydroxyacetone phosphate + Hydrogen Ion => NAD + Glycerol 3-phosphate; catalyst: Glycerol-3-phosphate dehydrogenase [NAD(+)], cytoplasmic (GPD1)
2. Isododecanoyl-CoA + Glycerol 3-phosphate => Coenzyme A + LPA(i-12:0/0:0); catalyst: Glycerol-3-phosphate acyltransferase 1, mitochondrial (GPAM)
3. LPA(i-12:0/0:0) + Isoheptadecanoyl-CoA => Coenzyme A + PA(i-12:0/i-17:0); catalyst: 1-acyl-sn-glycerol-3-phosphate acyltransferase epsilon (AGPAT5)
4. Cytidine triphosphate + PA(i-12:0/i-17:0) => CDP-DG(i-12:0/i-17:0) + Pyrophosphate; catalyst: Phosphatidate cytidylyltransferase 2 (CDS2); EC 2.7.7.41
5. CDP-DG(i-12:0/i-17:0) + Glycerol 3-phosphate => Cytidine monophosphate + PGP(i-12:0/i-17:0); catalyst: CDP-diacylglycerol--glycerol-3-phosphate 3-phosphatidyltransferase, mitochondrial (PGS1); EC 2.7.8.5
6. PGP(i-12:0/i-17:0) + Water => PG(i-12:0/i-17:0) + Phosphate; catalyst: Phosphatidylglycerophosphatase and protein-tyrosine phosphatase 1 (PTPMT1)
7. PG(i-12:0/i-17:0) + CDP-DG(a-21:0/i-18:0) => CL(i-12:0/i-17:0/a-21:0/i-18:0) + Cytidine monophosphate; catalyst: Cardiolipin synthase (CRLS1)

Linked pathways:
Glycolysis via Dihydroxyacetone phosphate

Proteins:
Phosphatidate cytidylyltransferase 2 (CDS2, O95674); Cardiolipin synthase (CRLS1, Q9UJA2); CDP-diacylglycerol--glycerol-3-phosphate 3-phosphatidyltransferase, mitochondrial (PGS1, Q32NB8); Glycerol-3-phosphate acyltransferase 1, mitochondrial (GPAM, Q9HCL2); Glycerol-3-phosphate dehydrogenase [NAD(+)], cytoplasmic (GPD1, P21695); Phosphatidylglycerophosphatase and protein-tyrosine phosphatase 1 (PTPMT1, Q8WUK0); 1-acyl-sn-glycerol-3-phosphate acyltransferase epsilon (AGPAT5, Q9NUQ2)

Metabolites:
CDP-DG(a-21:0/i-18:0); CDP-DG(i-12:0/i-17:0); CL(i-12:0/i-17:0/a-21:0/i-18:0); Coenzyme A; Cytidine monophosphate; Cytidine triphosphate; Dihydroxyacetone phosphate; Glycerol 3-phosphate; Hydrogen Ion; Isododecanoyl-CoA; Isoheptadecanoyl-CoA; LPA(i-12:0/0:0); NAD; NADH; PA(i-12:0/i-17:0); PG(i-12:0/i-17:0); PGP(i-12:0/i-17:0); Phosphate; Pyrophosphate; Water

Description:
Cardiolipin (CL) is an important component of the inner mitochondrial membrane where it constitutes about 20% of the total lipid composition. It is essential for the optimal function of numerous enzymes that are involved in mitochondrial energy metabolism. (Wikipedia) Cardiolipin biosynthesis occurs mainly in the mitochondria, but there also exists an alternative synthesis route for CDP-diacylglycerol that takes place in the endoplasmic reticulum. This second route may supplement this pathway. All membrane-localized enzymes are coloured dark green in the image. First, dihydroxyacetone phosphate (or glycerone phosphate) from glycolysis is used by the cytosolic enzyme glycerol-3-phosphate dehydrogenase [NAD(+)] to synthesize sn-glycerol 3-phosphate. Second, the mitochondrial outer membrane enzyme glycerol-3-phosphate acyltransferase esterifies an acyl-group to the sn-1 position of sn-glycerol 3-phosphate to form 1-acyl-sn-glycerol 3-phosphate (lysophosphatidic acid or LPA). Third, the enzyme 1-acyl-sn-glycerol-3-phosphate acyltransferase converts LPA into phosphatidic acid (PA or 1,2-diacyl-sn-glycerol 3-phosphate) by esterifying an acyl-group to the sn-2 position of the glycerol backbone. PA is then transferred to the inner mitochondrial membrane to continue cardiolipin synthesis. Fourth, magnesium-dependent phosphatidate cytidylyltransferase catalyzes the conversion of PA into CDP-diacylglycerol. Fifth, CDP-diacylglycerol--glycerol-3-phosphate 3-phosphatidyltransferase synthesizes phosphatidylglycerophosphate (PGP). Sixth, phosphatidylglycerophosphatase and protein-tyrosine phosphatase dephosphorylates PGP to form phosphatidylglycerol (PG). Last, cardiolipin synthase catalyzes the synthesis of cardiolipin by transferring a phosphatidyl group from a second CDP-diacylglycerol to PG. It requires a divalent metal cation cofactor. Newly synthesized cardiolipins undergo remodeling, a process carried out by the enzyme tafazzin. A mutated tafazzin gene disrupts this post-synthetic remodeling and causes Barth syndrome (BTHS), an X-linked human disease (PMID: 16973164). BTHS patients seem to lack acyl specificity and consequently, many potential cardiolipin species can exist (PMID: 16226238).

References:
PMID 16678169, PMID 21173190, PMID 22409430, PMID 18238778, PMID 16460752, PMID 24549054, PMID 7772607, PMID 14702039, PMID 17974005